De Novo Triacylglycerol Biosynthesis TG(22:2(13Z,16Z)/22:5(4Z,7Z,10Z,13Z,16Z)/22:5(4Z,7Z,10Z,13Z,16Z)) (SMP0092354, PW093375)

Organism: Rattus norvegicus
Category: Metabolic

Reactions:
1. NADH + Dihydroxyacetone phosphate + Hydrogen Ion => NAD + Glycerol 3-phosphate; catalyst: Glycerol-3-phosphate dehydrogenase [NAD(+)], cytoplasmic (Gpd1l)
2. Docosadienoyl-CoA + Glycerol 3-phosphate => Coenzyme A + LPA(22:2(13Z,16Z)/0:0); catalyst: Glycerol-3-phosphate acyltransferase 2, mitochondrial (Gpat2)
3. Transport: LPA(22:2(13Z,16Z)/0:0) [Mitochondrial Outer Membrane] => LPA(22:2(13Z,16Z)/0:0) [Endoplasmic Reticulum Membrane]
4. Osbondoyl-CoA + LPA(22:2(13Z,16Z)/0:0) => Coenzyme A + PA(22:2(13Z,16Z)/22:5(4Z,7Z,10Z,13Z,16Z)); catalyst: 1-acylglycerol-3-phosphate O-acyltransferase 1
5. Water + PA(22:2(13Z,16Z)/22:5(4Z,7Z,10Z,13Z,16Z)) => DG(22:2(13Z,16Z)/22:5(4Z,7Z,10Z,13Z,16Z)/0:0) + Phosphate; catalyst: Lipin 2
6. Osbondoyl-CoA + DG(22:2(13Z,16Z)/22:5(4Z,7Z,10Z,13Z,16Z)/0:0) => Coenzyme A + TG(22:2(13Z,16Z)/22:5(4Z,7Z,10Z,13Z,16Z)/22:5(4Z,7Z,10Z,13Z,16Z)); catalyst: Diacylglycerol O-acyltransferase (Dgat1)

Linked pathways:
Glycolysis via Dihydroxyacetone phosphate

Proteins:
Glycerol-3-phosphate dehydrogenase [NAD(+)] (Gpd1l, D3ZAP9); Glycerol-3-phosphate acyltransferase 2, mitochondrial (Gpat2, D3ZI76); 1-acylglycerol-3-phosphate O-acyltransferase 1; Lipin 2; Diacylglycerol O-acyltransferase 1 (Dgat1, Q9ERM3)

Metabolites:
Coenzyme A; DG(22:2(13Z,16Z)/22:5(4Z,7Z,10Z,13Z,16Z)/0:0); Dihydroxyacetone phosphate; Docosadienoyl-CoA; Glycerol 3-phosphate; Hydrogen Ion; LPA(22:2(13Z,16Z)/0:0); NAD; NADH; Osbondoyl-CoA; PA(22:2(13Z,16Z)/22:5(4Z,7Z,10Z,13Z,16Z)); Phosphate; TG(22:2(13Z,16Z)/22:5(4Z,7Z,10Z,13Z,16Z)/22:5(4Z,7Z,10Z,13Z,16Z)); Water

Description:
A triglyceride (TG, triacylglycerol, TAG, or triacylglyceride) is an ester derived from glycerol and three fatty acids. Triglycerides are the main constituents of body fat in humans and other animals, as well as vegetable fat. They are also present in the blood to enable the bidirectional transference of adipose fat and blood glucose from the liver, and are a major component of human skin oils (Wikipedia). De novo biosynthesis of triglycerides is also known as the phosphatidic acid pathway, and it is mainly associated with the liver and adipose tissue. All membrane-localized enzymes are coloured dark green in the image. First, dihydroxyacetone phosphate (or glycerone phosphate) from glycolysis is used by the cytosolic enzyme glycerol-3-phosphate dehydrogenase [NAD(+)] to synthesize sn-glycerol 3-phosphate. Second, the mitochondrial outer membrane enzyme glycerol-3-phosphate acyltransferase esterifies an acyl-group to the sn-1 position of sn-glycerol 3-phosphate to form 1-acyl-sn-glycerol 3-phosphate (lysophosphatidic acid or LPA). The next three steps are localized to the endoplasmic reticulum membrane. The enzyme 1-acyl-sn-glycerol-3-phosphate acyltransferase converts LPA into phosphatidic acid (1,2-diacyl-sn-glycerol 3-phosphate) by esterifying an acyl-group to the sn-2 position of the glycerol backbone. Next, magnesium-dependent phosphatidate phosphatase catalyzes the conversion of phosphatidic acid into diacylglycerol. Last, the enzyme diacylglycerol O-acyltransferase synthesizes triacylglycerol from diacylglycerol and a fatty acyl-CoA.